One subsystem of AGORA2 Acinetobacter haemolyticus CIP 64 3, a genome-scale metabolic model of Acinetobacter haemolyticus CIP 64 3, version 2.01: 3 reactions and 3 genes.

1. CMP-N-acetylneuraminate:alpha-N-acetylneuraminyl-2,3-beta-D-galactoside alpha-2,8-N-acetylneuraminyltransferase
   CMP-N-acetyl-beta-neuraminate(2-) + alpha-N-acetylneuraminosyl-(2->3)-beta-D-galactosyl-(1->4)-beta-D-glucosylceramide(1-) ⇌ CMP + GD3 + H+  (cytosol)
   Genes: F927_RS07165

2. CMP-N-acetylneuraminate:alpha-N-acetylneuraminyl-2,3-beta-D-galactoside alpha-2,8-N-acetylneuraminyltransferase
   alpha-N-Acetylneuraminyl-2,3-beta-D-galactosyl-R + CMP-N-acetyl-beta-neuraminate(2-) ⇌ alpha-N-Acetylneuraminyl-2,8-alpha-N-acetylneuraminyl-2,3-beta-D- galactosyl-R + CMP + H+  (cytosol)
   Genes: F927_RS07165

3. UDP-alpha-D-galactose:D-galactosyl-(1->4)-beta-D-glucosyl-R 3-beta-galactosyltransferase
   D-Galactosyl-1,4-beta-D-glucosyl-R + UDP-D-galactose(2-) ⇌ D-Galactosyl-1,3-beta-D-galactosyl-1,4-beta-D-glucosyl-R + H+ + UDP  (cytosol)
   Genes: WP_005080814.1 or F927_RS01375

Genes: F927_RS07165, WP_005080814.1, F927_RS01375

Subsystem: N-glycan degradation